Tryptophan metabolism in Sarcina nov ERR2230135
Subsystem of AGORA2 Sarcina nov ERR2230135, a genome-scale metabolic model of Sarcina nov ERR2230135, version 2.01. It holds 9 reactions and 9 genes.

1. Acetyl Coenzyme A C-Acetyltransferase (ACACT1r), EC 2.3.1.9
   2 Acetyl-CoA ⇌ Acetoacetyl-CoA + CoA  (cytosol)
   Genes: ERR2230135.contigs.RAST.CDS.590 or ERR2230135.contigs.RAST.CDS.590

2. anthranilate synthase (ANS), EC 4.1.3.27
   chorismate + L-glutamine → anthranilate + L-glutamate + H+ + Pyruvate  (cytosol)
   Genes: ERR2230135.contigs.RAST.CDS.2631 and ERR2230135.contigs.RAST.CDS.2632

3. anthranilate phosphoribosyltransferase (ANPRT), EC 2.4.2.18
   anthranilate + 5-Phospho-alpha-D-ribose 1-diphosphate → Diphosphate + N-(5-Phospho-D-ribosyl)anthranilate  (cytosol)
   Genes: ERR2230135.contigs.RAST.CDS.2630

4. phosphoribosylanthranilate isomerase (PRAI), EC 5.3.1.24
   N-(5-Phospho-D-ribosyl)anthranilate ⇌ 1-(2-Carboxyphenylamino)-1-deoxy-D-ribulose 5-phosphate  (cytosol)
   Genes: ERR2230135.contigs.RAST.CDS.2628

5. indole-3-glycerol-phosphate synthase (IGPS), EC 4.1.1.48
   1-(2-Carboxyphenylamino)-1-deoxy-D-ribulose 5-phosphate + H+ → C-(3-Indolyl)-glycerol 3-phosphate + CO2 + H2O  (cytosol)
   Genes: ERR2230135.contigs.RAST.CDS.2629

6. tryptophan synthase (indoleglycerol phosphate) (TRPS1), EC 4.2.1.20
   C-(3-Indolyl)-glycerol 3-phosphate + L-serine → Glyceraldehyde 3-phosphate + H2O + L-tryptophan  (cytosol)
   Genes: ERR2230135.contigs.RAST.CDS.2626 and (ERR2230135.contigs.RAST.CDS.3368 or ERR2230135.contigs.RAST.CDS.2627)

7. (1S,2R)-1-C-(indol-3-yl)glycerol 3-phosphate (TRPS3r), EC 4.2.1.20
   C-(3-Indolyl)-glycerol 3-phosphate ⇌ Glyceraldehyde 3-phosphate + Indole  (cytosol)
   Genes: ERR2230135.contigs.RAST.CDS.2626 and (ERR2230135.contigs.RAST.CDS.3368 or ERR2230135.contigs.RAST.CDS.2627)

8. tryptophan synthase (indole) (TRPS2), EC 4.2.1.122, 4.2.1.20
   Indole + L-serine → H2O + L-tryptophan  (cytosol)
   Genes: (ERR2230135.contigs.RAST.CDS.3368 or ERR2230135.contigs.RAST.CDS.2627) and ERR2230135.contigs.RAST.CDS.2626

9. anthranilate synthase 2 (ANS2), EC 4.1.3.27
   chorismate + Ammonium → anthranilate + H2O + H+ + Pyruvate  (cytosol)
   Genes: ERR2230135.contigs.RAST.CDS.2631 and ERR2230135.contigs.RAST.CDS.2632